# Cardiolipin Biosynthesis CL(a-13:0/i-15:0/i-13:0/a-25:0) (SMP0046353, PW047259)

Organism: Homo sapiens
Category: Disease

## Summary
Cardiolipin (CL) is an important component of the inner mitochondrial membrane where it constitutes about 20% of the total lipid composition. It is essential for the optimal function of numerous enzymes that are involved in mitochondrial energy metabolism. (Wikipedia) Cardiolipin biosynthesis occurs mainly in the mitochondria, but there also exists an alternative synthesis route for CDP-diacylglycerol that takes place in the endoplasmic reticulum. This second route may supplement this pathway. All membrane-localized enzymes are coloured dark green in the image. First, dihydroxyacetone phosphate (or glycerone phosphate) from glycolysis is used by the cytosolic enzyme glycerol-3-phosphate dehydrogenase [NAD(+)] to synthesize sn-glycerol 3-phosphate. Second, the mitochondrial outer membrane enzyme glycerol-3-phosphate acyltransferase esterifies an acyl-group to the sn-1 position of sn-glycerol 3-phosphate to form 1-acyl-sn-glycerol 3-phosphate (lysophosphatidic acid or LPA). Third, the enzyme 1-acyl-sn-glycerol-3-phosphate acyltransferase converts LPA into phosphatidic acid (PA or 1,2-diacyl-sn-glycerol 3-phosphate) by esterifying an acyl-group to the sn-2 position of the glycerol backbone. PA is then transferred to the inner mitochondrial membrane to continue cardiolipin synthesis. Fourth, magnesium-dependent phosphatidate cytidylyltransferase catalyzes the conversion of PA into CDP-diacylglycerol. Fifth, CDP-diacylglycerol--glycerol-3-phosphate 3-phosphatidyltransferase synthesizes phosphatidylglycerophosphate (PGP). Sixth, phosphatidylglycerophosphatase and protein-tyrosine phosphatase dephosphorylates PGP to form phosphatidylglycerol (PG). Last, cardiolipin synthase catalyzes the synthesis of cardiolipin by transferring a phosphatidyl group from a second CDP-diacylglycerol to PG. It requires a divalent metal cation cofactor. Newly synthesized cardiolipins undergo remodeling, a process carried out by the enzyme tafazzin. A mutated tafazzin gene disrupts this post-synthetic remodeling and causes Barth syndrome (BTHS), an X-linked human disease (PMID: 16973164). BTHS patients seem to lack acyl specificity and consequently, many potential cardiolipin species can exist (PMID: 16226238).

## Proteins
Phosphatidate cytidylyltransferase 2 (CDS2, O95674); Cardiolipin synthase (CRLS1, Q9UJA2); CDP-diacylglycerol--glycerol-3-phosphate 3-phosphatidyltransferase, mitochondrial (PGS1, Q32NB8); Glycerol-3-phosphate acyltransferase 1, mitochondrial (GPAM, Q9HCL2); Glycerol-3-phosphate dehydrogenase [NAD(+)], cytoplasmic (GPD1, P21695); Phosphatidylglycerophosphatase and protein-tyrosine phosphatase 1 (PTPMT1, Q8WUK0); 1-acyl-sn-glycerol-3-phosphate acyltransferase epsilon (AGPAT5, Q9NUQ2)

## Metabolites
Anteisotridecanoyl-CoA; CDP-DG(a-13:0/i-15:0); CDP-DG(i-13:0/a-25:0); CL(a-13:0/i-15:0/i-13:0/a-25:0); Coenzyme A; Cytidine monophosphate; Cytidine triphosphate; Dihydroxyacetone phosphate; Glycerol 3-phosphate; Hydrogen Ion; Isopentadecanoyl-CoA; LPA(a-13:0/0:0); NAD; NADH; PA(a-13:0/i-15:0); PG(a-13:0/i-15:0); PGP(a-13:0/i-15:0); Phosphate; Pyrophosphate; Water

## Reactions and transport
1. NADH + Dihydroxyacetone phosphate + Hydrogen Ion => NAD + Glycerol 3-phosphate; enzyme: Glycerol-3-phosphate dehydrogenase [NAD(+)], cytoplasmic (GPD1)
2. Anteisotridecanoyl-CoA + Glycerol 3-phosphate => Coenzyme A + LPA(a-13:0/0:0); enzyme: Glycerol-3-phosphate acyltransferase 1, mitochondrial (GPAM)
3. Isopentadecanoyl-CoA + LPA(a-13:0/0:0) => Coenzyme A + PA(a-13:0/i-15:0); enzyme: 1-acyl-sn-glycerol-3-phosphate acyltransferase epsilon (AGPAT5)
4. Cytidine triphosphate + PA(a-13:0/i-15:0) => CDP-DG(a-13:0/i-15:0) + Pyrophosphate; enzyme: Phosphatidate cytidylyltransferase 2 (CDS2); EC 2.7.7.41
5. CDP-DG(a-13:0/i-15:0) + Glycerol 3-phosphate => Cytidine monophosphate + PGP(a-13:0/i-15:0); enzyme: CDP-diacylglycerol--glycerol-3-phosphate 3-phosphatidyltransferase, mitochondrial (PGS1); EC 2.7.8.5
6. Water + PGP(a-13:0/i-15:0) => PG(a-13:0/i-15:0) + Phosphate; enzyme: Phosphatidylglycerophosphatase and protein-tyrosine phosphatase 1 (PTPMT1)
7. CDP-DG(i-13:0/a-25:0) + PG(a-13:0/i-15:0) => Cytidine monophosphate + CL(a-13:0/i-15:0/i-13:0/a-25:0); enzyme: Cardiolipin synthase (CRLS1)

## Linked pathways
Glycolysis via Dihydroxyacetone phosphate

## References
PMID 16678169, PMID 21173190, PMID 22409430, PMID 18238778, PMID 16460752, PMID 24549054, PMID 7772607, PMID 14702039, PMID 17974005